A KEGG organism pathway
Organism: Streptomyces sp. 4F (Prokaryotes > Bacteria > Actinomycetota > Streptomyces)
Genes are placed on KEGG's reference pathway by orthology. The organism may not use every step.

## Reaction sequence 1 (genes listed for only part of it)
1. Pyruvate => (R)-2-Methylmalate. Reaction R07399. No gene is listed for this step.
2. (R)-2-Methylmalate <=> 2-Methylmaleate. (R)-2-Methylmalate <=> 2-Methylmaleate + H2O (R03896, EC 4.2.1.35). Catalysed by 3-isopropylmalate/(R)-2-methylmalate dehydratase large subunit: ASR50_25185; 3-isopropylmalate/(R)-2-methylmalate dehydratase small subunit: ASR50_25190.
3. 2-Methylmaleate <=> D-erythro-3-Methylmalate. 2-Methylmaleate + H2O <=> D-erythro-3-Methylmalate (R03898, EC 4.2.1.35). Catalysed by 3-isopropylmalate/(R)-2-methylmalate dehydratase large subunit: ASR50_25185; 3-isopropylmalate/(R)-2-methylmalate dehydratase small subunit: ASR50_25190.
4. D-erythro-3-Methylmalate <=> 2-Oxobutanoate. 2-Oxobutanoate + CO2 + NADH + H+ <=> D-erythro-3-Methylmalate + NAD+ (R00994, EC 1.1.1.85). Catalysed by 3-isopropylmalate dehydrogenase: ASR50_25010.

## Further reactions
- Pyruvate => Parapyruvate. Parapyruvate <=> 2 Pyruvate (R00008, EC 4.1.3.17). Catalysed by 4-hydroxy-4-methyl-2-oxoglutarate aldolase: ASR50_30555.
- Pyruvate => (S)-2-Acetolactate. (S)-2-Acetolactate + CO2 <=> 2 Pyruvate (R00226, EC 2.2.1.6). Catalysed by acetolactate synthase I/II/III large subunit: ASR50_13445, ASR50_24965; acetolactate synthase I/III small subunit: ASR50_24970.
- Itaconate <=> Itaconyl-CoA. ATP + Itaconate + CoA <=> ADP + Orthophosphate + Itaconyl-CoA (R02404, EC 6.2.1.5). Catalysed by succinyl-CoA synthetase alpha subunit: ASR50_21990, ASR50_29550; succinyl-CoA synthetase beta subunit: ASR50_21985, ASR50_29545.
- Itaconyl-CoA <=> Itaconate. Succinyl-CoA + Itaconate <=> Succinate + Itaconyl-CoA (R02407, EC 2.8.3.-). Catalysed by itaconate CoA-transferase: ASR50_32090.
- (S)-2-Methylmalate <=> (3S)-Citramalyl-CoA. Succinyl-CoA + (S)-2-Methylmalate <=> Succinate + (3S)-Citramalyl-CoA (R03154, EC 2.8.3.22). Catalysed by itaconate CoA-transferase: ASR50_32090.

## Compounds on the reference map, across all species
Pyruvate; Acetyl-CoA; L-Glutamate; 2-Oxoglutarate; Acetate; Glyoxylate; Propanoyl-CoA; 2-Oxobutanoate; cis-Aconitate; Itaconate; Itaconyl-CoA; 4-Methylene-L-glutamate; (R)-Acetoin; (3S)-Citramalyl-CoA; 4-Methylene-L-glutamine; Mesaconate; 2-Methylmaleate; trans-Aconitate; (R)-2-Methylmalate; (S)-2-Methylmalate; 2-Hydroxyglutarate; Propanoyl phosphate; L-threo-3-Methylaspartate; (S)-2-Acetolactate; L-erythro-3-Methylmalyl-CoA; 2-Methylfumaryl-CoA; L-threo-3-Methylmalate; Methyloxaloacetate; D-threo-3-Methylmalate; D-erythro-3-Methylmalate; Parapyruvate; 4-Hydroxy-4-methylglutamate; 4-Methylene-2-oxoglutarate; 4-Methyl-L-glutamate; 2-Hydroxyparaconate

The pathway described above: C5-Branched dibasic acid metabolism - Streptomyces sp. 4F
KEGG pathway strf00660
Class: Metabolism > Carbohydrate metabolism

## Related pathways
- Glycolysis / Gluconeogenesis; Citrate cycle (TCA cycle); Alanine, aspartate and glutamate metabolism; Valine, leucine and isoleucine biosynthesis; Pyruvate metabolism; Propanoate metabolism; Nicotinate and nicotinamide metabolism
